Pathway: Oxidative phosphorylation - Enterococcus faecalis 7L76
KEGG pathway ene00190
Organism: Enterococcus faecalis 7L76 (Prokaryotes > Bacteria > Bacilli > Enterococcus)
Derived from the reference map by orthology, which does not show that the pathway is active here.
Class: Metabolism > Energy metabolism

[Reactions]
  Ubiquinone + NADH + H+ => Ubiquinol + NAD+. Ubiquinone + NADH + H+ + 4 H+ <=> Ubiquinol + NAD+ + 4 H+ (R11945, EC 7.1.1.2). Catalysed by NADH-quinone oxidoreductase subunit E: ENT_08400; NADH-quinone oxidoreductase subunit F: ENT_08420.

[Other genes on the map]
  ENT_14060: NADH dehydrogenase, FAD-containing subunit [K03885; EC 1.6.5.9]
  ENT_30010: NADH dehydrogenase, FAD-containing subunit [K03885; EC 1.6.5.9]
  ENT_14120: cytochrome bd quinol oxidase subunit 1 apoprotein [K00425; EC 7.1.1.7]
  ENT_14110: cytochrome bd quinol oxidase subunit 2 apoprotein [K00426; EC 7.1.1.7]
  ENT_17860: ATP synthase F1 subcomplex alpha subunit [K02111; EC 7.1.2.2, 7.2.2.1]
  ENT_17840: ATP synthase F1 subcomplex beta subunit [K02112; EC 7.1.2.2, 7.2.2.1]
  ENT_17870: ATP synthase F1 subcomplex delta subunit [K02113]
  ENT_17830: ATP synthase F1 subcomplex epsilon subunit [K02114]
  ENT_17880: ATP synthase F0 subcomplex B subunit [K02109]
  ENT_17890: ATP synthase F0 subcomplex C subunit [K02110]
  ENT_08830: Archaeal/vacuolar-type H+-ATPase subunit B [K02118]
  ENT_08790: Archaeal/vacuolar-type H+-ATPase subunit C [K02119]
  ENT_08840: H(+)-transporting ATP synthase, vacuolar type, subunit D [K02120]
  ENT_08780: hypothetical protein [K02121]
  ENT_08810: Archaeal/vacuolar-type H+-ATPase subunit F [K02122]
  ENT_08750: hypothetical protein [K02107]
  ENT_08760: Archaeal/vacuolar-type H+-ATPase subunit I [K02123]
  ENT_08770: ATP synthase subunit C. [K02124]
  ENT_10130: Inorganic pyrophosphatase/exopolyphosphatase [K15986; EC 3.6.1.1]
